ec042 (PaulineGHG/aucomana): (aminomethyl)phosphonate degradation
Organism: an organism or community that the file does not name
7 reactions and 12 genes.

- H2O + diphosphate -> H+ + 2 phosphate in the cytosol. inorganic pyrophosphatase, encoded by EC042_4705.
- S-adenosyl-L-methionine + α-D-ribose-1-(2-N-acetamidomethylphosphonate) 5-phosphate + a reduced unknown two electron carrier -> 5-phospho-α-D-ribose 1,2-cyclic phosphate + N-methylacetamide + 5'-deoxyadenosine + L-methionine + H+ + an oxidized unknown electron carrier in the cytosol. RXN-17956, encoded by (EC042_4465) or (EC042_4462) or (EC042_4463) or (EC042_4464) or (EC042_4468) or (EC042_4466) or (EC042_4467).
- 5-phospho-α-D-ribose 1,2-cyclic phosphate + H2O -> H+ + α-D-ribose 1,5-bisphosphate in the cytosol. phosphoribosyl 1,2-cyclic phosphodiesterase, encoded by EC042_4459.
- α-D-ribose 1,5-bisphosphate + ATP <-> 5-phospho-α-D-ribose 1-diphosphate + ADP in the cytosol. ribose 1,5-bisphosphokinase, encoded by EC042_4461.
- adenine + 5-phospho-α-D-ribose 1-diphosphate -> AMP + diphosphate in the cytosol. adenine phosphoribosyltransferase, encoded by EC042_0507.
- (aminomethyl)phosphonate + acetyl-CoA -> CoA + (acetamidomethyl)phosphonate in the cytosol. RXN0-7014, encoded by EC042_4460.
- (acetamidomethyl)phosphonate + ATP -> α-D-ribose 1-(acetamidomethylphosphonate) 5-triphosphate + adenine in the cytosol. RXN-17954, encoded by (EC042_4463) or (EC042_4468).

Genes: EC042_0507, EC042_4705, EC042_4463, EC042_4468, EC042_4465, EC042_4462, EC042_4464, EC042_4466, EC042_4467, EC042_4461, EC042_4459, EC042_4460